One subsystem of AAA027E14_SEED_model (celawson87/reverseEcology), a genome-scale metabolic model of an organism or community that the file does not name: 12 reactions and 6 genes.
The model file names no subsystems; reactions are grouped by the subsystem or pathway that their identifiers have in BiGG, VMH, KEGG or MetaCyc, so a group may be only a fragment of its pathway.

- (S)-3-Hydroxytetradecanoyl-CoA <=> H2O + (2E)-Tetradecenoyl-CoA in the cytosol_0. (S)-3-Hydroxytetradecanoyl-CoA hydro-lyase (EC 4.2.1.74), encoded by AAA027E14_CDS_227 or AAA027E14_CDS_133 or AAA027E14_CDS_507 or AAA027E14_CDS_305 or AAA027E14_CDS_249.
- Lauroyl-CoA + Acetyl-CoA <=> CoA + 3-Oxotetradecanoyl-CoA in the cytosol_0. Lauroyl-CoA:acetyl-CoA C-acyltransferase (EC 2.3.1.16), encoded by AAA027E14_CDS_729.
- (S)-Hydroxydecanoyl-CoA <=> H2O + (2E)-Decenoyl-CoA in the cytosol_0. (S)-Hydroxydecanoyl-CoA hydro-lyase (EC 4.2.1.74), encoded by AAA027E14_CDS_227 or AAA027E14_CDS_133 or AAA027E14_CDS_507 or AAA027E14_CDS_305 or AAA027E14_CDS_249.
- (S)-3-Hydroxydodecanoyl-CoA <=> (2E)-Dodecenoyl-CoA + H2O in the cytosol_0. (S)-3-Hydroxydodecanoyl-CoA hydro-lyase (EC 4.2.1.74), encoded by AAA027E14_CDS_227 or AAA027E14_CDS_133 or AAA027E14_CDS_507 or AAA027E14_CDS_305 or AAA027E14_CDS_249.
- Hexanoyl-CoA + Acetyl-CoA <=> 3-Oxooctanoyl-CoA + CoA in the cytosol_0. Hexanoyl-CoA:acetyl-CoA C-acyltransferase (EC 2.3.1.16), encoded by AAA027E14_CDS_729.
- (S)-Hydroxyhexanoyl-CoA <=> H2O + (2E)-Hexenoyl-CoA in the cytosol_0. (S)-Hydroxyhexanoyl-CoA hydro-lyase (EC 4.2.1.74), encoded by AAA027E14_CDS_227 or AAA027E14_CDS_133 or AAA027E14_CDS_507 or AAA027E14_CDS_305 or AAA027E14_CDS_249.
- Myristoyl-CoA + Acetyl-CoA <=> 3-Oxopalmitoyl-CoA + CoA in the cytosol_0. myristoyl-CoA:acetylCoA C-myristoyltransferase (EC 2.3.1.16), encoded by AAA027E14_CDS_729.
- Butyryl-CoA + Acetyl-CoA <=> CoA + 3-Oxohexanoyl-CoA in the cytosol_0. Acetyl-CoA:acetyl-CoA C-acetyltransferase (EC 2.3.1.16), encoded by AAA027E14_CDS_729 or AAA027E14_CDS_729.
- (S)-3-Hydroxyhexadecanoyl-CoA <=> (2E)-Hexadecenoyl-CoA + H2O in the cytosol_0. (S)-3-Hydroxyhexadecanoyl-CoA hydro-lyase (EC 4.2.1.74), encoded by AAA027E14_CDS_227 or AAA027E14_CDS_133 or AAA027E14_CDS_507 or AAA027E14_CDS_305 or AAA027E14_CDS_249.
- Decanoyl-CoA + Acetyl-CoA <=> 3-Oxododecanoyl-CoA + CoA in the cytosol_0. Decanoyl-CoA:acetyl-CoA C-acyltransferase (EC 2.3.1.16), encoded by AAA027E14_CDS_729.
- (S)-Hydroxyoctanoyl-CoA <=> H2O + (2E)-Octenoyl-CoA in the cytosol_0. (S)-Hydroxyoctanoyl-CoA hydro-lyase (EC 4.2.1.74), encoded by AAA027E14_CDS_227 or AAA027E14_CDS_133 or AAA027E14_CDS_507 or AAA027E14_CDS_305 or AAA027E14_CDS_249.
- Octanoyl-CoA + Acetyl-CoA <=> 3-Oxodecanoyl-CoA + CoA in the cytosol_0. Octanoyl-CoA:acetyl-CoA C-acyltransferase (EC 2.3.1.16), encoded by AAA027E14_CDS_729.

Subsystem: Fatty acid elongation